One subsystem of iLB1027_lipid (pwendering/respiration_modelling), a genome-scale metabolic model of an organism or community that the file does not name: 1 reaction.

Boundary reactions, cytoplasm, both ways: Protein-linked asparagine residue (N-glycosylation site).

Subsystem: Modeling: Sink